# D-Amino acid metabolism - Buchnera aphidicola TLW03 (Acyrthosiphon pisum)
KEGG pathway bup00470
Organism: Buchnera aphidicola TLW03 (Acyrthosiphon pisum) (Prokaryotes > Bacteria > Enterobacteria > Buchnera)
Derived from the reference map by orthology, which does not show that the pathway is active here.
Class: Metabolism > Metabolism of other amino acids

Reactions
* D-Glutamate => UDP-N-acetylmuramoyl-L-alanyl-D-glutamate. ATP + UDP-N-acetylmuramoyl-L-alanine + D-Glutamate <=> ADP + Orthophosphate + UDP-N-acetylmuramoyl-L-alanyl-D-glutamate (R02783, EC 6.3.2.9). Catalysed by UDP-N-acetylmuramoylalanine--D-glutamate ligase: murD (CWQ_01180).
* L-Glutamate <=> D-Glutamate (R00260, EC 5.1.1.3). Catalysed by glutamate racemase: CWQ_02945.
* LL-2,6-Diaminoheptanedioate <=> meso-2,6-Diaminoheptanedioate (R02735, EC 5.1.1.7). Catalysed by diaminopimelate epimerase: dapF (CWQ_03130).
* meso-2,6-Diaminoheptanedioate => L-Lysine. meso-2,6-Diaminoheptanedioate <=> L-Lysine + CO2 (R00451, EC 4.1.1.20). Catalysed by diaminopimelate decarboxylase: CWQ_02340.
